Methionine Metabolism in Escherichia coli (genome 562.13754)
Subsystem of BiGGr 562_13754, a genome-scale metabolic model of Escherichia coli (genome 562.13754). It holds 14 reactions and 10 genes.
The model file names no subsystems; reactions are grouped by the subsystem or pathway that their identifiers have in BiGG, VMH, KEGG or MetaCyc, so a group may be only a fragment of its pathway.

reaction | equation | compartment | EC | gene rule | PMID
homoserine O-succinyltransferase | L-homoserine + succinyl-CoA(5-) => coenzyme A(4-) + O-succinyl-L-homoserinate(1-) | cytosol | 2.3.1.46 | FLPILCDE_00003 | -
L-amino acid N-acyltransferase | acetyl-CoA(4-) + L-methionine <=> N-acetyl-L-methionine(1-) + coenzyme A(4-) + hydron | cytosol | - | FLPILCDE_01871 | -
O-succinylhomoserine lyase (L-cysteine) | L-cysteine zwitterion + O-succinyl-L-homoserinate(1-) => L-cystathionine + hydron + succinate(2-) | cytosol | 2.5.1.48 | FLPILCDE_04344 | -
cystathionine b-lyase | L-cystathionine + water => L-homocysteine zwitterion + ammonium + pyruvate | cytosol | 4.4.1.8 | FLPILCDE_03411 or FLPILCDE_02013 | -
homocysteine S-methyltransferase | (S)-S-adenosyl-L-methionine + L-homocysteine zwitterion => S-adenosyl-L-homocysteine zwitterion + hydron + L-methionine | cytosol | 2.1.1, 2.1.1.10 | GAP | -
S-adenosylhomocysteine nucleosidase | S-adenosyl-L-homocysteine zwitterion + water => adenine + S-(5-deoxy-D-ribos-5-yl)-L-homocysteine | cytosol | 3.2.2.9 | FLPILCDE_00512 | -
S-ribosylhomocysteine cleavage enzyme | S-(5-deoxy-D-ribos-5-yl)-L-homocysteine => (S)-4,5-dihydroxypentane-2,3-dione + L-homocysteine zwitterion | cytosol | 4.4.1.21 | FLPILCDE_03059 | -
autoinducer-2 kinase | ATP(4-) + (S)-4,5-dihydroxypentane-2,3-dione => ADP(3-) + (2S)-2-hydroxy-3,4-diketopentyl phosphate(2-) + hydron | cytosol | - | FLPILCDE_01934 | -
4,5-dihydroxy-2,3-pentanedione cyclization (spontaneous) | (S)-4,5-dihydroxypentane-2,3-dione => (2R,4S)-2-methyl-2,4-dihydroxydihydrofuran-3-one | cytosol | - | none (spontaneous) | -
(2R,4S)-2-methyl-2,3,3,4-tetrahydroxytetrahydrofuran synthesis (spontaneous) | water + (2R,4S)-2-methyl-2,4-dihydroxydihydrofuran-3-one => (2R,4S)-2-methyltetrahydrofuran-2,3,3,4-tetrol | cytosol | - | none (spontaneous) | -
Homocysteine Methyltransferase | L-homocysteine zwitterion + S-methyl-L-methionine => hydron + 2 L-methionine | cytosol | 2.1.1.10 | GAP | -
methionine adenosyltransferase | ATP(4-) + water + L-methionine => (S)-S-adenosyl-L-methionine + hydrogenphosphate + diphosphate(3-) | cytosol | 2.5.1.6 | FLPILCDE_03331 | -
methionine oxidation (spontaneous) | hydrogen peroxide + L-methionine => water + L-methionine (S)-S-oxide | cytosol | - | none (spontaneous) | -
methionine oxidation 2 (spontaneous) | hydrogen peroxide + L-methionine => water + L-methionine (R)-S-oxide | cytosol | - | none (spontaneous) | -